One subsystem of AGORA2 Pseudomonas aeruginosa PACS2, a genome-scale metabolic model of Pseudomonas aeruginosa PACS2, version 2.01: 55 reactions and 104 genes.
Reactions are grouped by the subsystem they have in other AGORA2 strains.

1. (S)-2-methylbutanoyl-CoA:enzyme N6-(dihydrolipoyl)lysine S-(2-methylbutanoyl)transferase, EC 2.3.1.168
   2-methylbutanoyl-CoA(4-) + dihydrolipoamide ⇌ S-(2-Methylbutanoyl)-dihydrolipoamide + Coenzyme A  (cytoplasm)
   Genes: A0K_RS14435 or A0K_RS21265
   MetaNetX MNXR80058

2. 3-methylbutanoyl-CoA:enzyme N6-(dihydrolipoyl)lysine, EC 2.3.1.168
   dihydrolipoamide + Isovaleryl-CoA ⇌ S-(2-Methylbutanoyl)-dihydrolipoamide + Coenzyme A  (cytoplasm)
   Genes: A0K_RS14435 or A0K_RS21265
   MetaNetX MNXR80105

3. LPAMMBT2, EC 1.2.4.4
   2-Methyl-1-hydroxybutyl-TPP + lipoamide ⇌ S-(2-Methylbutanoyl)-dihydrolipoamide + Thiamine diphosphate  (cytoplasm)
   Genes: (A0K_RS14430 or A0K_RS21270) and (A0K_RS21275 or A0K_RS14425)
   MetaNetX MNXR80309

4. Branched-chain alpha-keto acid dehydrogenase, E1 component, beta subunit (EC 1.2.4.4)
   3-methyl-2-oxobutanoate + proton + Thiamine diphosphate → 2-Methyl-1-hydroxypropyl-TPP + Carbon dioxide  (cytoplasm)
   Genes: (A0K_RS21275 or A0K_RS14425) and (A0K_RS21270 or A0K_RS14430)
   MetaNetX MNXR75110

5. LPAMMPT, EC 1.2.4.4
   2-Methyl-1-hydroxypropyl-TPP + lipoamide ⇌ S-(2-Methylpropanoyl)-dihydrolipoamide + Thiamine diphosphate  (cytoplasm)
   Genes: (A0K_RS21275 or A0K_RS14425) and (A0K_RS21270 or A0K_RS14430)
   MetaNetX MNXR80306

6. 2-methylpropanoyl-coa[c]:enzyme N6-(dihydrolipoyl)lysine, EC 2.3.1.168
   dihydrolipoamide + isobutyryl-CoA(4-) ⇌ S-(2-Methylpropanoyl)-dihydrolipoamide + Coenzyme A  (cytoplasm)
   Genes: A0K_RS21265 or A0K_RS14435
   MetaNetX MNXR79575

7. 3 methyl 2 oxopentanoate decarboxylase, EC 1.2.4.4
   3-methyl-2-oxopentanoate + proton + Thiamine diphosphate → 2-Methyl-1-hydroxybutyl-TPP + Carbon dioxide  (cytoplasm)
   Genes: (A0K_RS21270 or A0K_RS14430) and (A0K_RS21275 or A0K_RS14425)
   MetaNetX MNXR80308

8. 4-methyl-2-oxopentanoate decarboxylase, EC 1.2.4.4
   4-methyl-2-oxopentanoate + proton + Thiamine diphosphate → 3-Methyl-1-hydroxybutyl-TPP + Carbon dioxide  (cytoplasm)
   Genes: (A0K_RS21270 or A0K_RS14430) and (A0K_RS21275 or A0K_RS14425)
   MetaNetX MNXR75112

9. LPAMMBT, EC 1.2.4.4
   3-Methyl-1-hydroxybutyl-TPP + lipoamide ⇌ S-(3-Methylbutanoyl)-dihydrolipoamide + Thiamine diphosphate  (cytoplasm)
   Genes: (A0K_RS21275 or A0K_RS14425) and (A0K_RS21270 or A0K_RS14430)
   MetaNetX MNXR80307

10. (S)-2-Aceto-2-hydroxybutanoate pyruvate-lyase (carboxylating), EC 2.2.1.6
   2-Oxobutanoate + Hydroxy ethyl Thiamin diphosphate ⇌ (S)-2-Aceto-2-hydroxybutanoate + Thiamine diphosphate  (cytoplasm)
   Genes: 388272.4.5096_7.peg or 388272.4.5097_6.peg
   MetaNetX MNXR79679

11. (S)-2-Aceto-2-hydroxybutanoate isomerase, EC 1.1.1.86, 5.4.99.3
   (S)-2-Aceto-2-hydroxybutanoate ⇌ (R)-3-Hydroxy-3-methyl-2-oxopentanoate  (cytoplasm)
   Genes: A0K_RS25665 or WP_003095066.1 or A0K_RS25665 or WP_003095066.1
   MetaNetX MNXR76597

12. (R)-2,3-Dihydroxy-3-methylpentanoate:NADP+ oxidoreductase, EC 1.1.1.86
   (R)-2,3-Dihydroxy-3-methylpentanoate + Nicotinamide adenine dinucleotide phosphate ⇌ (R)-3-Hydroxy-3-methyl-2-oxopentanoate + proton + Nicotinamide adenine dinucleotide phosphate - reduced  (cytoplasm)
   Genes: WP_003095066.1 or A0K_RS25665 or WP_003095066.1 or A0K_RS25665
   MetaNetX MNXR83171

13. ketol-acid reductoisomerase (2-Acetolactate), EC 1.1.1.86
   (S)-2-Aceto-2-hydroxybutanoate + proton + Nicotinamide adenine dinucleotide phosphate - reduced ⇌ (R)-2,3-Dihydroxy-3-methylpentanoate + Nicotinamide adenine dinucleotide phosphate  (cytoplasm)
   Genes: 388272.4.5095.peg

14. Dihydroxy-acid dehydratase (2,3-dihydroxy-3-methylpentanoate), EC 4.2.1.9
   (R)-2,3-Dihydroxy-3-methylpentanoate → 3-methyl-2-oxopentanoate + Water  (cytoplasm)
   Genes: 388272.4.365.peg
   MetaNetX MNXR79704

15. Isoleucine Transaminase, EC 2.6.1.42
   2-Oxoglutarate + L-isoleucine ⇌ 3-methyl-2-oxopentanoate + L-glutamate  (cytoplasm)
   Genes: 388272.4.5429_18.peg
   Rhea 24804; KEGG R02199; MetaNetX MNXR96228

16. Leucine Transaminase, EC 2.6.1.42, 2.6.1.6, 2.6.1.67
   2-Oxoglutarate + L-leucine ⇌ 4-methyl-2-oxopentanoate + L-glutamate  (cytoplasm)
   Genes: 388272.4.5429_18.peg
   Rhea 18324; KEGG R01090; MetaNetX MNXR96229

17. 2-oxoisovalerate dehydrogenase (acylating; 4-methyl-2-oxopentaoate), EC 1.2.1.25
   4-methyl-2-oxopentanoate + Coenzyme A + Nicotinamide adenine dinucleotide ⇌ Carbon dioxide + Isovaleryl-CoA + Nicotinamide adenine dinucleotide - reduced  (cytoplasm)
   MetaNetX MNXR3955

18. 3-Methylbutanoyl-CoA:(acceptor) 2,3-oxidoreductase, EC 1.3.8.4
   Flavin adenine dinucleotide oxidized + Isovaleryl-CoA ⇌ 3-methylbut-2-enoyl-CoA(4-) + Flavin adenine dinucleotide reduced  (cytoplasm)
   Genes: A0K_RS13130 or WP_003088600.1 or A0K_RS14405
   MetaNetX MNXR81484

19. Methylcrotonyl-CoA carboxylase, EC 6.4.1.4
   3-methylbut-2-enoyl-CoA(4-) + ATP + Bicarbonate ⇌ trans-3-methylglutaconyl-CoA(5-) + ADP + proton + hydrogenphosphate  (cytoplasm)
   Genes: A0K_RS13115 or (A0K_RS13125 and unknown gene)
   MetaNetX MNXR3438

20. (S)-3-Hydroxy-3-methylglutaryl-CoA hydro-lyase, EC 4.2.1.18
   Hydroxymethylglutaryl-CoA ⇌ trans-3-methylglutaconyl-CoA(5-) + Water  (cytoplasm)
   Genes: A0K_RS13120 or A0K_RS13120
   MetaNetX MNXR3519

21. Valine Transaminase, EC 2.6.1.42, 2.6.1.6
   2-Oxoglutarate + L-valine ⇌ 3-methyl-2-oxobutanoate + L-glutamate  (cytoplasm)
   Genes: 388272.4.5429_18.peg
   KEGG R01214; MetaNetX MNXR96230

22. 3-methyl-2-oxobutanoate synthase, EC 2.3.3.13, 4.1.3.12
   3-Carboxy-3-hydroxy-4-methylpentanoate + Coenzyme A + proton ⇌ 3-methyl-2-oxobutanoate + Acetyl-CoA + Water  (cytoplasm)
   Genes: 388272.4.1768.peg or 388272.4.4586.peg
   MetaNetX MNXR3135

23. 2-oxoisovalerate dehydrogenase (acylating; 3-methyl-2-oxobutanoate), EC 1.2.1.25
   3-methyl-2-oxobutanoate + Coenzyme A + Nicotinamide adenine dinucleotide → Carbon dioxide + isobutyryl-CoA(4-) + Nicotinamide adenine dinucleotide - reduced  (cytoplasm)

24. acyl-CoA dehydrogenase (Isobutiryl-CoA), EC 1.3.8.1
   2 isobutyryl-CoA(4-) + O2 → 2 2-Methylprop-2-enoyl-CoA + 2 Water  (cytoplasm)
   Genes: A0K_RS27150 or A0K_RS05370 or WP_003109891.1 or A0K_RS15985 or A0K_RS11105
   MetaNetX MNXR428

25. 2-Methylpropanoyl-coa[c]:(acceptor) 2,3-oxidoreductase, EC 1.3.8.1, 1.3.8.7, 1.3.99.12
   Flavin adenine dinucleotide oxidized + isobutyryl-CoA(4-) ⇌ 2-Methylprop-2-enoyl-CoA + Flavin adenine dinucleotide reduced  (cytoplasm)
   Genes: A0K_RS06565 or A0K_RS07980 or A0K_RS27230 or A0K_RS07280 or A0K_RS27235 or A0K_RS08865 or A0K_RS07990
   MetaNetX MNXR81485

26. Valine-pyruvate aminotransferase, reversible, EC 2.6.1.66
   Pyruvate + L-valine ⇌ 3-methyl-2-oxobutanoate + L-alanine  (cytoplasm)
   Genes: 388272.4.5124.peg
   MetaNetX MNXR5342

27. pyruvatethiamin diphosphate acetaldehydetransferase, EC 2.2.1.6
   proton + Pyruvate + Thiamine diphosphate → Carbon dioxide + Hydroxy ethyl Thiamin diphosphate  (cytoplasm)
   Genes: (A0K_RS25675 and (WP_003095069.1 or A0K_RS25670)) or A0K_RS27335 or WP_003114556.1 or WP_003101357.1
   MetaNetX MNXR73600

28. 2-Acetolactate pyruvate-lyase (carboxylating), EC 2.2.1.6
   (S)-2-Acetolactate + Thiamine diphosphate ⇌ Hydroxy ethyl Thiamin diphosphate + Pyruvate  (cytoplasm)
   Genes: 388272.4.5096_7.peg or 388272.4.5097_6.peg
   MetaNetX MNXR70454

29. acetolactate synthase, EC 2.2.1.6
   proton + 2 Pyruvate → (S)-2-Acetolactate + Carbon dioxide  (cytoplasm)
   Genes: WP_003101357.1
   MetaNetX MNXR68259

30. (S)-2-Acetolactate isomerase, EC 5.4.99.3, 1.1.1.86
   (S)-2-Acetolactate ⇌ 2-Oxo-3-hydroxyisovalerate  (cytoplasm)
   Genes: 388272.4.5095.peg
   MetaNetX MNXR74397

31. ketol-acid reductoisomerase (2,3-dihydroxy-3-methylbutanoate), EC 1.1.1.86
   (R)-2,3-Dihydroxy-3-methylbutanoate + Nicotinamide adenine dinucleotide phosphate ⇌ 2-Oxo-3-hydroxyisovalerate + proton + Nicotinamide adenine dinucleotide phosphate - reduced  (cytoplasm)
   Genes: 388272.4.5095.peg
   MetaNetX MNXR74267

32. ketol-acid reductoisomerase (2,3-dihydroxy-3-methylbutanoate), EC 1.1.1.86
   (R)-2,3-Dihydroxy-3-methylbutanoate + Nicotinamide adenine dinucleotide phosphate ⇌ (S)-2-Acetolactate + proton + Nicotinamide adenine dinucleotide phosphate - reduced  (cytoplasm)
   Genes: 388272.4.5095.peg
   MetaNetX MNXR69294

33. Lipoamide synthase, EC 1.2.4.1
   S-Acetyldihydrolipoamide + Thiamine diphosphate → Hydroxy ethyl Thiamin diphosphate + lipoamide  (cytoplasm)
   Genes: A0K_RS27335 or WP_003114556.1
   MetaNetX MNXR79609

34. (S)-2-methylbutanoyl-coa[c]:acceptor 2,3-oxidoreductase, EC 1.3.8.1, 1.3.8.7, 1.3.99.12
   2-methylbutanoyl-CoA(4-) + Flavin adenine dinucleotide oxidized ⇌ 2-methylcrotonoyl-CoA(4-) + Flavin adenine dinucleotide reduced  (cytoplasm)
   Genes: A0K_RS06565 or A0K_RS08865 or A0K_RS07990 or A0K_RS27235 or A0K_RS27230 or A0K_RS07980 or A0K_RS07280
   MetaNetX MNXR81481

35. 3-hydroxyisobutyryl-CoA hydrolase, EC 3.1.2.4
   (S)-3-Hydroxyisobutyryl-CoA + Water → 3-hydroxy-2-methylpropanoate + Coenzyme A + proton  (cytoplasm)
   Genes: A0K_RS06555 or A0K_RS06555
   MetaNetX MNXR32754

36. 3 hydroxyisobutyrate dehydrogenase, EC 1.1.1.31
   3-hydroxy-2-methylpropanoate + Nicotinamide adenine dinucleotide → 2-methyl-3-oxopropanoate + proton + Nicotinamide adenine dinucleotide - reduced  (cytoplasm)
   Genes: A0K_RS21940 or A0K_RS06550 or WP_003143309.1 or WP_009875968.1 or WP_003113156.1 or WP_003104396.1 or A0K_RS15995 or WP_009877227.1 or WP_003124161.1 or A0K_RS11090 or A0K_RS11650 or A0K_RS29335 or WP_003100703.1 or A0K_RS19150 or WP_023131518.1 or A0K_RS28310 or WP_003120637.1 or A0K_RS21940 or A0K_RS06550 or WP_003143309.1 or WP_009875968.1 or WP_003113156.1 or WP_003104396.1
   MetaNetX MNXR2960

37. methylmalonate-semialdehyde dehydrogenase, EC 1.2.1.27
   2-methyl-3-oxopropanoate + Coenzyme A + Nicotinamide adenine dinucleotide → Carbon dioxide + Nicotinamide adenine dinucleotide - reduced + Propanoyl-CoA  (cytoplasm)
   Genes: A0K_RS06570 or A0K_RS00670 or A0K_RS21945
   MetaNetX MNXR3609

38. 3-hydroxyisobutyrate dehydrogenase, EC 1.1.1.31
   3-hydroxy-2-methylpropanoate + Nicotinamide adenine dinucleotide → proton + (S)-Methylmalonate semialdehyde + Nicotinamide adenine dinucleotide - reduced  (cytoplasm)

39. (S)-Methylmalonate semialdehyde:NAD+ oxidoreductase (CoA-propanoylating), EC 1.2.1.27
   Coenzyme A + (S)-Methylmalonate semialdehyde + Nicotinamide adenine dinucleotide → Carbon dioxide + Nicotinamide adenine dinucleotide - reduced + Propanoyl-CoA  (cytoplasm)

40. (S)-2-methylbutanoyl-CoA:oxygen 2,3-oxidoreductase, EC 1.3.8.1
   2 2-methylbutanoyl-CoA(4-) + O2 → 2 2-methylcrotonoyl-CoA(4-) + 2 Water  (cytoplasm)
   Genes: A0K_RS13130 or A0K_RS10610 or A0K_RS16690 or A0K_RS18075 or A0K_RS27150 or A0K_RS05370 or A0K_RS15985 or WP_003109891.1 or A0K_RS11105
   MetaNetX MNXR79601

41. L-2-aminohexanedioate:L-cysteine:L-valine ligase (AMP-forming, valine-inverting)
   L-2-aminoadipate(1-) + 3 ATP + L-cysteine + Water + L-valine ⇌ 3 AMP + delta(L-2-Aminoadipyl)-L-cysteinyl-D-valine + 3 proton + 3 Diphosphate  (cytoplasm)
   Genes: WP_009875724.1

42. (2S)-alpha-Leucine 2,3-aminomutase
   L-leucine ⇌ (3R)-beta-Leucine  (cytoplasm)
   Genes: A0K_RS25355

43. dihydroxy-acid dehydratase (2,3-dihydroxy-3-methylbutanoate), EC 4.2.1.9
   (R)-2,3-Dihydroxy-3-methylbutanoate → 3-methyl-2-oxobutanoate + Water  (cytoplasm)
   Genes: 388272.4.365.peg
   MetaNetX MNXR68691

44. (2R,3S)-3-methylmalate:NAD+ oxidoreductase
   D-erythro-3-Methylmalate + Nicotinamide adenine dinucleotide → 2-Oxobutanoate + Carbon dioxide + Nicotinamide adenine dinucleotide - reduced  (cytoplasm)
   Genes: 388272.4.3901.peg

45. 3-isopropylmalate dehydrogenase (EC 1.1.1.85)
   3-Carboxy-2-hydroxy-4-methylpentanoate + Nicotinamide adenine dinucleotide ⇌ 3-Carboxy-4-methyl-2-oxopentanoate + proton + Nicotinamide adenine dinucleotide - reduced  (cytoplasm)
   Genes: 388272.4.3901.peg
   MetaNetX MNXR3132

46. 2-Oxo-4-methyl-3-carboxypentanoate decarboxylation, EC 1.1.1.85
   3-Carboxy-4-methyl-2-oxopentanoate + proton → 4-methyl-2-oxopentanoate + Carbon dioxide  (cytoplasm)
   MetaNetX MNXR3962

47. 3-isopropylmalate dehydratase, EC 4.2.1.33
   3-Carboxy-2-hydroxy-4-methylpentanoate ⇌ 2-Isopropylmaleate + Water  (cytoplasm)
   Genes: 388272.4.3903_16.peg or 388272.4.3904_15.peg
   MetaNetX MNXR3134

48. 2-isopropylmalate hydratase, EC 4.2.1.33
   2-Isopropylmaleate + Water ⇌ 3-Carboxy-3-hydroxy-4-methylpentanoate  (cytoplasm)
   Genes: 388272.4.3903_16.peg or 388272.4.3904_15.peg
   MetaNetX MNXR3133

49. L-leucine:NAD+ oxidoreductase(deaminating) irreversible
   Water + L-leucine + Nicotinamide adenine dinucleotide → 4-methyl-2-oxopentanoate + proton + Nicotinamide adenine dinucleotide - reduced + Ammonium  (cytoplasm)
   Genes: A0K_RS21280 or WP_003091859.1

50. ile-L[c]:nad[c]+ oxidoreductase(deaminating) irreversible
   Water + L-isoleucine + Nicotinamide adenine dinucleotide → 3-methyl-2-oxopentanoate + proton + Nicotinamide adenine dinucleotide - reduced + Ammonium  (cytoplasm)
   Genes: WP_003091859.1 or A0K_RS21280

51. 2-Methylacetyl-CoA thiolase, EC 2.3.1.16
   2-methylacetoacetyl-CoA(4-) + Coenzyme A → Acetyl-CoA + Propanoyl-CoA  (cytoplasm)
   Genes: WP_003113978.1 or A0K_RS13060 or A0K_RS15990 or A0K_RS26145 or A0K_RS21465 or A0K_RS18770 or A0K_RS23795 or A0K_RS19145 or A0K_RS11645
   MetaNetX MNXR342

52. (2R,3S)-2-methylmalyl-CoA hydro-lyase (2-methylfumaryl-CoA-forming)
   L-erythro-3-Methylmalyl-CoA ⇌ Water + proton + Mesaconyl-CoA  (cytoplasm)
   Genes: WP_003091874.1 or A0K_RS19150 or A0K_RS05905 or WP_004350698.1 or WP_009876903.1 or A0K_RS28310 or WP_003099134.1 or WP_003087972.1 or A0K_RS27155 or A0K_RS17470 or A0K_RS09135 or A0K_RS18260 or WP_009876204.1 or WP_003114169.1 or A0K_RS17795 or WP_003116159.1 or WP_009876100.1 or A0K_RS21320 or WP_009875927.1 or WP_003085498.1 or WP_003087759.1 or WP_003086299.1

53. methylmalonate-semialdehyde dehydrogenase (malonic semialdehyde), EC 1.2.1.27
   Coenzyme A + 3-oxopropanoate + Nicotinamide adenine dinucleotide → Acetyl-CoA + Carbon dioxide + Nicotinamide adenine dinucleotide - reduced  (cytoplasm)
   Genes: A0K_RS21945 or A0K_RS00670 or A0K_RS06570 or A0K_RS01325
   MetaNetX MNXR3607

54. 3-oxoacid CoA-transferase (Succinyl-CoA: acetoacetate), EC 2.8.3.5
   Acetoacetate + Succinyl-CoA → Acetoacetyl-CoA + Succinate  (cytoplasm)

55. L-Valine carboxy-lyase
   proton + L-valine ⇌ Carbon dioxide + Isobutylamine  (cytoplasm)
   Genes: WP_003087961.1 or WP_023131530.1 or A0K_RS09685

Genes: WP_003095066.1, A0K_RS25665, A0K_RS14435, A0K_RS21265, A0K_RS06565, A0K_RS08865, A0K_RS07990, A0K_RS27235, A0K_RS27230, A0K_RS07980, A0K_RS07280, A0K_RS06555, A0K_RS21275, A0K_RS14425, A0K_RS21270, A0K_RS14430, 388272.4.1768.peg, 388272.4.4586.peg, 388272.4.5096_7.peg, 388272.4.5097_6.peg, WP_003101357.1, A0K_RS25675, WP_003095069.1, A0K_RS25670, A0K_RS27335, WP_003114556.1, A0K_RS13130, A0K_RS10610, A0K_RS16690, A0K_RS18075, A0K_RS27150, A0K_RS05370, A0K_RS15985, WP_003109891.1, A0K_RS11105, WP_003088600.1, A0K_RS14405, WP_009875724.1, 388272.4.5095.peg, A0K_RS25355, 388272.4.365.peg, A0K_RS21940, A0K_RS06550, WP_003143309.1, WP_009875968.1, WP_003113156.1, WP_003104396.1, A0K_RS15995, WP_009877227.1, WP_003124161.1, A0K_RS11090, A0K_RS11650, A0K_RS29335, WP_003100703.1, A0K_RS19150, WP_023131518.1, A0K_RS28310, WP_003120637.1, 388272.4.5429_18.peg, 388272.4.3901.peg, 388272.4.3903_16.peg, 388272.4.3904_15.peg, A0K_RS21280, WP_003091859.1, WP_003113978.1, A0K_RS13060, A0K_RS15990, A0K_RS26145, A0K_RS21465, A0K_RS18770, A0K_RS23795, A0K_RS19145, A0K_RS11645, A0K_RS13115, A0K_RS13125, A0K_RS13120, WP_003091874.1, A0K_RS05905, WP_004350698.1, WP_009876903.1, WP_003099134.1, WP_003087972.1, A0K_RS27155, A0K_RS17470, A0K_RS09135, A0K_RS18260, WP_009876204.1, WP_003114169.1, A0K_RS17795, WP_003116159.1, WP_009876100.1, A0K_RS21320, WP_009875927.1, WP_003085498.1, WP_003087759.1, WP_003086299.1, A0K_RS06570, A0K_RS00670, A0K_RS21945, A0K_RS01325, WP_003087961.1, WP_023131530.1, A0K_RS09685, 388272.4.5124.peg

Subsystem: Valine, leucine, and isoleucine metabolism